One subsystem of Bacillus subtilis (jmcamza/biotech-strains-gems), a genome-scale metabolic model of Bacillus subtilis: 123 reactions and 143 genes.
The model file names no subsystems; reactions are grouped by the subsystem or pathway that their identifiers have in BiGG, VMH, KEGG or MetaCyc, so a group may be only a fragment of its pathway.

1. 2  hydroxymethyl phenol transport inout via proton symport
   H+ [extracellular space] + 2 Hydroxymethyl phenol [extracellular space] ⇌ H+ [cytosol] + 2 Hydroxymethyl phenol [cytosol]

2. 2 Phosphoglycolate transport inout via proton symport
   H+ [extracellular space] + 2-Phosphoglycolate [extracellular space] ⇌ 2-Phosphoglycolate [cytosol] + H+ [cytosol]

3. 3  AMP transport inout via proton symport
   3'-AMP [extracellular space] + H+ [extracellular space] ⇌ H+ [cytosol] + 3'-AMP [cytosol]

4. 3  CMP transport in via proton symport
   3'-cmp [extracellular space] + H+ [extracellular space] ⇌ H+ [cytosol] + 3'-cmp [cytosol]

5. Guanosine 3  phsophate transport inout via proton symport
   3'-GMP [extracellular space] + H+ [extracellular space] ⇌ H+ [cytosol] + 3'-GMP [cytosol]

6. 3  UMP transport in via proton symport
   3'-UMP [extracellular space] + H+ [extracellular space] ⇌ H+ [cytosol] + 3'-UMP [cytosol]

7. L arabinitol transport via passive diffusion
   L Arabinitol [extracellular space] ⇌ L Arabinitol [cytosol]

8. N-Acetyl-D-glucosamine transport via PEP:Pyr PTS
   Phosphoenolpyruvate [cytosol] + N-Acetyl-D-glucosamine [extracellular space] → N-Acetyl-D-glucosamine 6-phosphate [cytosol] + Pyruvate [cytosol]
   Genes: WP_003154654.1 and WP_013352056.1 and WP_014469889.1

9. Agmatine/putrescine antiporter (periplasm)
   Putrescine [cytosol] + Agmatine [periplasm] ⇌ Agmatine [cytosol] + Putrescine [periplasm]
   Genes: WP_013353926.1 or WP_038462582.1

10. L-arabinose transport via ABC system, EC 3.6.3.17
   ATP [cytosol] + H2O [cytosol] + L-Arabinose [extracellular space] → ADP [cytosol] + L-Arabinose [cytosol] + H+ [cytosol] + Phosphate [cytosol]
   Genes: WP_013353125.1 and WP_013353126.1 and WP_038463275.1

11. L-arabinose transport via proton symport
   L-Arabinose [extracellular space] + H+ [extracellular space] ⇌ L-Arabinose [cytosol] + H+ [cytosol]
   Genes: WP_014471050.1

12. Arbutin transport via PEPPyr PTS
   Phosphoenolpyruvate [cytosol] + Arbutin [extracellular space] → Arbutin 6-phosphate [cytosol] + Pyruvate [cytosol]
   Genes: WP_003154654.1 and WP_013352056.1 and WP_013354124.1

13. Beta Alanine transport in via proton symport
   Beta-Alanine [extracellular space] + H+ [extracellular space] → Beta-Alanine [cytosol] + H+ [cytosol]
   Genes: WP_013351263.1

14. Butanesulfonate transport via ABC system
   ATP [cytosol] + H2O [cytosol] + Butanesulfonate [extracellular space] → ADP [cytosol] + H+ [cytosol] + Phosphate [cytosol] + Butanesulfonate [cytosol]
   Genes: WP_013351600.1 and WP_013351602.1 and WP_014469938.1

15. Cadmium transport out via ABC system, EC 3.6.3.46
   ATP [cytosol] + Cadmium [cytosol] + H2O [cytosol] → ADP [cytosol] + H+ [cytosol] + Phosphate [cytosol] + Cadmium [extracellular space]
   Genes: WP_014470466.1 or WP_014471017.1

16. Cadminum transport out via antiport
   Cadmium [cytosol] + H+ [extracellular space] + Potassium [extracellular space] → H+ [cytosol] + Potassium [cytosol] + Cadmium [extracellular space]
   Genes: WP_014469811.1

17. Choline transport via ABC system
   ATP [cytosol] + H2O [cytosol] + Choline [extracellular space] → ADP [cytosol] + Choline [cytosol] + H+ [cytosol] + Phosphate [cytosol]
   Genes: (WP_013353641.1 and WP_013353643.1 and WP_013353644.1 and WP_014471040.1) or (WP_013353641.1 and WP_013353643.1 and WP_013353644.1 and WP_014471042.1)

18. Choline sulfate transport in via ABC system
   ATP [cytosol] + H2O [cytosol] + Choline sulfate [extracellular space] → ADP [cytosol] + H+ [cytosol] + Phosphate [cytosol] + Choline sulfate [cytosol]
   Genes: WP_013353641.1 and WP_013353643.1 and WP_013353644.1 and WP_014471042.1

19. Citrate transport in via Mg complex
   Citrate [extracellular space] + H+ [extracellular space] + Magnesium [extracellular space] → Citrate [cytosol] + H+ [cytosol] + Magnesium [cytosol]
   Genes: WP_013351360.1

20. Citrate transport in via Mn complex
   Citrate [extracellular space] + H+ [extracellular space] + Mn2+ [extracellular space] → Citrate [cytosol] + H+ [cytosol] + Mn2+ [cytosol]
   Genes: WP_013351360.1

21. Citrate transport in via Ni complex
   Citrate [extracellular space] + H+ [extracellular space] + Nickel [extracellular space] → Citrate [cytosol] + H+ [cytosol] + Nickel [cytosol]
   Genes: WP_013351360.1

22. Citrate transport in via Co complex
   Citrate [extracellular space] + Co2+ [extracellular space] + H+ [extracellular space] → Citrate [cytosol] + Co2+ [cytosol] + H+ [cytosol]
   Genes: WP_013351360.1

23. Cobalt transport via ABC system
   ATP [cytosol] + H2O [cytosol] + Co2+ [extracellular space] → ADP [cytosol] + Co2+ [cytosol] + H+ [cytosol] + Phosphate [cytosol]
   Genes: (WP_013352003.1 and WP_013352004.1) or (WP_013350820.1 and WP_013350821.1 and WP_013350822.1)

24. L-carnitine transport via ABC system
   ATP [cytosol] + H2O [cytosol] + L-Carnitine [extracellular space] → ADP [cytosol] + L-Carnitine [cytosol] + H+ [cytosol] + Phosphate [cytosol]
   Genes: WP_013353641.1 and WP_013353643.1 and WP_013353644.1 and WP_014471042.1

25. Chromate transport out via proton antiport
   H+ [extracellular space] + Chromate [cytosol] → H+ [cytosol] + Chromate [extracellular space]
   Genes: WP_013353850.1 or WP_013353851.1

26. Copper export via ATPase, EC 3.6.3.4
   ATP [cytosol] + Cu2+ [cytosol] + H2O [cytosol] → ADP [cytosol] + H+ [cytosol] + Phosphate [cytosol] + Cu2+ [extracellular space]
   Genes: WP_014469750.1 or WP_014471018.1

27. L cystine transport via ABC system
   ATP [cytosol] + H2O [cytosol] + L-Cystathionine [extracellular space] → ADP [cytosol] + L-Cystathionine [cytosol] + H+ [cytosol] + Phosphate [cytosol]

28. Cytidine transport in via proton symport
   Cytidine [extracellular space] + H+ [extracellular space] → Cytidine [cytosol] + H+ [cytosol]
   Genes: WP_013354139.1 or WP_014470977.1

29. D-alanine transport via proton symport
   D-Alanine [extracellular space] + H+ [extracellular space] ⇌ D-Alanine [cytosol] + H+ [cytosol]
   Genes: WP_013352438.1 or WP_014469651.1 or WP_014469675.1 or WP_014471273.1 or WP_038462582.1

30. Dodecanoate transport via proton symport
   Dodecanoate (n-C12:0) [periplasm] + H+ [periplasm] → Dodecanoate (n-C12:0) [cytosol] + H+ [cytosol]

31. Dextrin transport in via proton symport
   H+ [extracellular space] + Dextrin [extracellular space] → H+ [cytosol] + Dextrin [cytosol]

32. Dipeptide transport via ABC system  cgly
   ATP [cytosol] + H2O [cytosol] + Cys-Gly [extracellular space] → ADP [cytosol] + Cys-Gly [cytosol] + H+ [cytosol] + Phosphate [cytosol]
   Genes: WP_013351976.1 and WP_013351977.1 and WP_013351978.1 and WP_013351979.1

33. D-serine transport via proton symport
   H+ [extracellular space] + D-Serine [extracellular space] ⇌ H+ [cytosol] + D-Serine [cytosol]
   Genes: WP_014469651.1 or WP_014471273.1 or WP_038462582.1

34. Ethanesulfonate transport via ABC system
   ATP [cytosol] + H2O [cytosol] + Ethanesulfonate [extracellular space] → ADP [cytosol] + H+ [cytosol] + Phosphate [cytosol] + Ethanesulfonate [cytosol]
   Genes: WP_013351600.1 and WP_013351602.1 and WP_014469938.1

35. Iron (II) transport via ABC system
   ATP [cytosol] + H2O [cytosol] + Fe2+ [extracellular space] → ADP [cytosol] + Fe2+ [cytosol] + H+ [cytosol] + Phosphate [cytosol]
   Genes: WP_013354265.1 or (WP_014469629.1 and WP_014469630.1 and WP_038462564.1)

36. Ferric iron uptake, plasma membrane
   Fe3+ [extracellular space] → Fe3+ [cytosol]
   Genes: WP_013354041.1 and WP_013354042.1 and WP_013354043.1

37. Formate transport in via proton symport
   Formate [extracellular space] + H+ [extracellular space] → Formate [cytosol] + H+ [cytosol]
   Genes: WP_014470742.1

38. D-fructose transport via PEP:Pyr PTS
   Phosphoenolpyruvate [cytosol] + D-Fructose [extracellular space] → D-Fructose 1-phosphate [cytosol] + Pyruvate [cytosol]
   Genes: WP_003154654.1 and WP_013352056.1 and WP_013352102.1

39. Fumarate reversible transport via symport
   Fumarate [extracellular space] + H+ [extracellular space] ⇌ Fumarate [cytosol] + H+ [cytosol]
   Genes: WP_013351349.1 or WP_014469777.1

40. D-galactonate transport via proton symport, reversible
   D-Galactonate [extracellular space] + H+ [extracellular space] ⇌ D-Galactonate [cytosol] + H+ [cytosol]
   Genes: WP_014469718.1

41. Galactarate transport in via proton symport
   H+ [extracellular space] + D Galactarate [extracellular space] → H+ [cytosol] + D Galactarate [cytosol]
   Genes: WP_014469718.1

42. D galactose transport in via proton symport
   D-Galactose [extracellular space] + H+ [extracellular space] → D-Galactose [cytosol] + H+ [cytosol]
   Genes: WP_014471050.1

43. D-galacturonate transport via proton symport, reversible
   D-Galacturonate [extracellular space] + H+ [extracellular space] ⇌ D-Galacturonate [cytosol] + H+ [cytosol]
   Genes: WP_014469794.1

44. Gamma butyrobetaine transport in via ABC system
   ATP [cytosol] + H2O [cytosol] + Gamma-butyrobetaine [extracellular space] → ADP [cytosol] + Gamma-butyrobetaine [cytosol] + H+ [cytosol] + Phosphate [cytosol]
   Genes: WP_013353641.1 and WP_013353643.1 and WP_013353644.1 and WP_014471042.1

45. D gluconate transport via proton symport
   H+ [extracellular space] + D Gluconate [extracellular space] → H+ [cytosol] + D Gluconate [cytosol]

46. D-glucose transport via PEP:Pyr PTS
   Phosphoenolpyruvate [cytosol] + D-Glucose [extracellular space] → D-Glucose 6-phosphate [cytosol] + Pyruvate [cytosol]
   Genes: WP_003154654.1 and WP_013352055.1 and WP_013352056.1

47. D-glucuronate transport via proton symport, reversible
   D-Glucuronate [extracellular space] + H+ [extracellular space] ⇌ D-Glucuronate [cytosol] + H+ [cytosol]
   Genes: WP_014469794.1

48. L-glutamine transport via ABC system, EC 3.6.3.21
   ATP [cytosol] + H2O [cytosol] + L-Glutamine [extracellular space] → ADP [cytosol] + L-Glutamine [cytosol] + H+ [cytosol] + Phosphate [cytosol]
   Genes: (WP_013350980.1 and WP_014469733.1 and WP_014469734.1) or (WP_014470762.1 and WP_014470763.1 and WP_014470764.1 and WP_014470765.1)

49. L glutamate transport via proton symport  reversible
   L-Glutamate [extracellular space] + H+ [extracellular space] ⇌ L-Glutamate [cytosol] + H+ [cytosol]
   Genes: WP_013351726.1 or WP_014469671.1

50. Na+/glutamate symport
   L-Glutamate [extracellular space] + Sodium [extracellular space] → L-Glutamate [cytosol] + Sodium [cytosol]
   Genes: WP_013351629.1 or WP_013351726.1

51. Glycerol 3 phosphate transport in via proton symport
   Glycerol 3-phosphate [extracellular space] + H+ [extracellular space] → Glycerol 3-phosphate [cytosol] + H+ [cytosol]
   Genes: WP_014469664.1

52. Glycine betaine transport via ABC system
   ATP [cytosol] + H2O [cytosol] + Glycine betaine [extracellular space] → ADP [cytosol] + Glycine betaine [cytosol] + H+ [cytosol] + Phosphate [cytosol]
   Genes: (WP_013350936.1 and WP_014469706.1 and WP_014469707.1) or (WP_013353641.1 and WP_013353643.1 and WP_013353644.1 and WP_014471042.1)

53. Glycine betaine transport via proton symport, reversible
   Glycine betaine [extracellular space] + H+ [extracellular space] ⇌ Glycine betaine [cytosol] + H+ [cytosol]
   Genes: WP_013353237.1

54. Hexadecanoate transport via proton symport
   H+ [periplasm] + Hexadecanoate (n-C16:0) [periplasm] → H+ [cytosol] + Hexadecanoate (n-C16:0) [cytosol]
   Genes: WP_013353915.1

55. Hexanesulfonate transport via ABC system
   ATP [cytosol] + H2O [cytosol] + Hexanesulfonate [extracellular space] → ADP [cytosol] + H+ [cytosol] + Phosphate [cytosol] + Hexanesulfonate [cytosol]
   Genes: WP_013351600.1 and WP_013351602.1 and WP_014469938.1

56. L histidine reversible transport via proton symport
   H+ [extracellular space] + L-Histidine [extracellular space] ⇌ H+ [cytosol] + L-Histidine [cytosol]
   Genes: WP_013354137.1 or WP_038462570.1 or WP_038462582.1 or WP_080292732.1

57. Hydroquinone transport inout via proton symport
   H+ [extracellular space] + Hydroquinone [extracellular space] ⇌ H+ [cytosol] + Hydroquinone [cytosol]

58. Isocitrate transport in via Mg complex
   H+ [extracellular space] + Magnesium [extracellular space] + Isocitrate [extracellular space] → H+ [cytosol] + Isocitrate [cytosol] + Magnesium [cytosol]
   Genes: WP_013351360.1

59. L isoleucine reversible transport via proton symport
   H+ [extracellular space] + L-Isoleucine [extracellular space] ⇌ H+ [cytosol] + L-Isoleucine [cytosol]
   Genes: WP_013353189.1

60. Inositol transport in via proton symport
   H+ [extracellular space] + Myo-Inositol [extracellular space] ⇌ H+ [cytosol] + Myo-Inositol [cytosol]
   Genes: WP_013351175.1 or WP_014471252.1

61. Isethionate transport via ABC system
   ATP [cytosol] + H2O [cytosol] + Isethionate [extracellular space] → ADP [cytosol] + H+ [cytosol] + Phosphate [cytosol] + Isethionate [cytosol]
   Genes: WP_013351600.1 and WP_013351602.1 and WP_014469938.1

62. Potassium transport via uniport (facilitated diffusion)
   Potassium [extracellular space] → Potassium [cytosol]
   Genes: WP_013353359.1

63. Lactose transport via PEP:Pyr PTS
   Phosphoenolpyruvate [cytosol] + Lactose [extracellular space] → Pyruvate [cytosol] + Lactose-6-phosphate [cytosol]
   Genes: WP_013351899.1 and WP_014471708.1

64. Cysteate transport via ABC system
   ATP [cytosol] + H2O [cytosol] + L-Cysteate [extracellular space] → ADP [cytosol] + H+ [cytosol] + Phosphate [cytosol] + L-Cysteate [cytosol]
   Genes: WP_013351600.1 and WP_013351602.1 and WP_014469938.1

65. L leucine reversible transport via proton symport
   H+ [extracellular space] + L-Leucine [extracellular space] ⇌ H+ [cytosol] + L-Leucine [cytosol]
   Genes: WP_013353189.1

66. L lysine transport out via proton antiport reversible
   L-Lysine [cytosol] + H+ [extracellular space] → H+ [cytosol] + L-Lysine [extracellular space]
   Genes: WP_038463202.1

67. D malate transport in via proton symport
   H+ [extracellular space] + D-Malate [extracellular space] → H+ [cytosol] + D-Malate [cytosol]

68. Malate HNa lactate antiporter
   L-Lactate [cytosol] + Sodium [cytosol] + 2 H+ [extracellular space] + L-Malate [extracellular space] → 2 H+ [cytosol] + L-Malate [cytosol] + L-Lactate [extracellular space] + Sodium [extracellular space]
   Genes: WP_013352756.1

69. L malate reversible transport via proton symport
   H+ [extracellular space] + L-Malate [extracellular space] ⇌ H+ [cytosol] + L-Malate [cytosol]
   Genes: WP_013351349.1 or WP_014469777.1

70. Maltose transport via ABC system, EC 3.6.3.19
   ATP [cytosol] + H2O [cytosol] + Maltose [extracellular space] → ADP [cytosol] + H+ [cytosol] + Maltose [cytosol] + Phosphate [cytosol]
   Genes: WP_013353240.1 and WP_013353241.1 and WP_013353242.1

71. MALTHPabc
   ATP [cytosol] + H2O [cytosol] + Maltoheptaose [extracellular space] → ADP [cytosol] + H+ [cytosol] + Maltoheptaose [cytosol] + Phosphate [cytosol]

72. Maltose transport via PEP:Pyr PTS
   Phosphoenolpyruvate [cytosol] + Maltose [extracellular space] → Maltose 6'-phosphate [cytosol] + Pyruvate [cytosol]
   Genes: WP_003154654.1 and WP_013352056.1 and WP_014471579.1

73. D-mannose transport via PEP:Pyr PTS
   Phosphoenolpyruvate [cytosol] + D-Mannose [extracellular space] → D-Mannose 6-phosphate [cytosol] + Pyruvate [cytosol]
   Genes: WP_038462943.1 or (WP_003154654.1 and WP_013352056.1 and WP_014470733.1)

74. L-methionine transport via ABC system
   ATP [cytosol] + H2O [cytosol] + L-Methionine [extracellular space] → ADP [cytosol] + H+ [cytosol] + L-Methionine [cytosol] + Phosphate [cytosol]
   Genes: (WP_013353529.1 and WP_013353530.1 and WP_013353531.1) or (WP_014471025.1 and WP_014471026.1 and WP_014471027.1 and WP_014471028.1 and WP_014471029.1)

75. L methionine S oxide transport via ABC system
   ATP [cytosol] + H2O [cytosol] + L Methionine S oxide [extracellular space] → ADP [cytosol] + H+ [cytosol] + Phosphate [cytosol] + L Methionine S oxide [cytosol]
   Genes: (WP_013353529.1 and WP_013353530.1 and WP_013353531.1) or (WP_014471025.1 and WP_014471026.1 and WP_014471027.1 and WP_014471028.1 and WP_014471029.1)

76. L methionine R oxide transport via ABC system
   ATP [cytosol] + H2O [cytosol] + L methionine R oxide [extracellular space] → ADP [cytosol] + H+ [cytosol] + Phosphate [cytosol] + L methionine R oxide [cytosol]
   Genes: (WP_013353529.1 and WP_013353530.1 and WP_013353531.1) or (WP_014471025.1 and WP_014471026.1 and WP_014471027.1 and WP_014471028.1 and WP_014471029.1)

77. Magnesium transport in/out via permease (no H+)
   Magnesium [extracellular space] → Magnesium [cytosol]
   Genes: WP_013351400.1 or WP_013352007.1 or WP_013352873.1

78. Mannitol transport via PEP:Pyr PTS
   Phosphoenolpyruvate [cytosol] + D-Mannitol [extracellular space] → D-Mannitol 1-phosphate [cytosol] + Pyruvate [cytosol]
   Genes: WP_003154654.1 and WP_013352056.1 and WP_014469753.1

79. Manganese transport in via proton symport
   H+ [extracellular space] + Mn2+ [extracellular space] → H+ [cytosol] + Mn2+ [cytosol]
   Genes: WP_013351031.1 or WP_013351067.1

80. Molybdate transport via ABC system, EC 3.6.3.29
   ATP [cytosol] + H2O [cytosol] + Molybdate [extracellular space] → ADP [cytosol] + H+ [cytosol] + Molybdate [cytosol] + Phosphate [cytosol]
   Genes: WP_013353590.1 and WP_013353592.1 and WP_038463292.1

81. Methanesulfonate transport via ABC system
   ATP [cytosol] + H2O [cytosol] + Methanesulfonate [extracellular space] → ADP [cytosol] + H+ [cytosol] + Methanesulfonate [cytosol] + Phosphate [cytosol]
   Genes: WP_013351600.1 and WP_013351602.1 and WP_014469938.1

82. Sodium proton antiporter (H:NA is 2)
   Sodium [cytosol] + 2 H+ [extracellular space] → 2 H+ [cytosol] + Sodium [extracellular space]
   Genes: WP_014470916.1

83. Nitrite transport out via proton antiport
   Nitrite [cytosol] + H+ [extracellular space] → H+ [cytosol] + Nitrite [extracellular space]
   Genes: WP_013353949.1

84. Nitrate transport in via proton symport
   H+ [extracellular space] + Nitrate [extracellular space] → H+ [cytosol] + Nitrate [cytosol]
   Genes: WP_014471419.1

85. O-antigen unit (O5) translocase
   H+ [periplasm] + Undecaprenyl diphosphate galactose-rhamnose-mannose-abequose-acetyl [cytosol] → H+ [cytosol] + Undecaprenyl diphosphate galactose-rhamnose-mannose-abequose-acetyl [periplasm]

86. O-antigen unit (O5) translocase
   Undecaprenyl diphosphate galactose-rhamnose-mannose-abequose-acetyl [periplasm] → Undecaprenyl diphosphate galactose-rhamnose-mannose-abequose-acetyl [extracellular space]

87. Octadecanoate transport via proton symport
   H+ [periplasm] + Octadecanoate (n-C18:0) [periplasm] → H+ [cytosol] + Octadecanoate (n-C18:0) [cytosol]

88. Ornithine transport in via proton symport
   H+ [extracellular space] + L Ornithine [extracellular space] → H+ [cytosol] + L Ornithine [cytosol]
   Genes: WP_013353586.1

89. Pdima translocase
   Phthiocerol dimycocerosate A (Mtb) [cytosol] → Phthiocerol dimycocerosate A (Mtb) [extracellular space]

90. L phenylalanine reversible transport via proton symport
   H+ [extracellular space] + L-Phenylalanine [extracellular space] ⇌ H+ [cytosol] + L-Phenylalanine [cytosol]
   Genes: WP_038462582.1

91. Phosphate transport via ABC system, EC 3.6.3.27
   ATP [cytosol] + H2O [cytosol] + Phosphate [extracellular space] → ADP [cytosol] + H+ [cytosol] + 2 Phosphate [cytosol]
   Genes: WP_014470512.1 or (WP_013352887.1 and WP_013352888.1 and WP_013352889.1 and WP_013352890.1 and WP_014470668.1)

92. Phosphate transport in/out via three Na+ symporter
   3 Sodium [extracellular space] + Phosphate [extracellular space] → 3 Sodium [cytosol] + Phosphate [cytosol]
   Genes: WP_014470685.1

93. Raffinose transport in via proton symport
   H+ [extracellular space] + Raffinose [extracellular space] → H+ [cytosol] + Raffinose [cytosol]

94. Riboflavin transport in via proton symport
   H+ [extracellular space] + Riboflavin [extracellular space] → H+ [cytosol] + Riboflavin [cytosol]
   Genes: WP_013352713.1

95. Salicin transport via PEP:Pyr PTS
   Phosphoenolpyruvate [cytosol] + Salicin [extracellular space] → Pyruvate [cytosol] + Salicin 6-phosphate [cytosol]
   Genes: WP_003154654.1 and WP_013352056.1 and WP_013354124.1

96. L serine reversible transport via proton symport
   H+ [extracellular space] + L-Serine [extracellular space] ⇌ H+ [cytosol] + L-Serine [cytosol]
   Genes: WP_014469651.1 or WP_014471273.1

97. Sulfate transport in via proton symport
   H+ [extracellular space] + Sulfate [extracellular space] → H+ [cytosol] + Sulfate [cytosol]
   Genes: WP_013352202.1 or WP_013353718.1 or WP_014469625.1

98. Sulfur diffusion
   Sulfur [extracellular space] ⇌ Sulfur [cytosol]
   Genes: none (spontaneous)

99. Sucrose transport via PEP:Pyr PTS
   Phosphoenolpyruvate [cytosol] + Sucrose [extracellular space] → Pyruvate [cytosol] + Sucrose 6-phosphate [cytosol]
   Genes: (WP_003154654.1 and WP_013352056.1 and WP_013354017.1) or (WP_003154654.1 and WP_013352056.1 and WP_014472438.1)

100. Sulfoacetate transport via ABC system
   ATP [cytosol] + H2O [cytosol] + Sulfoacetate [extracellular space] → ADP [cytosol] + H+ [cytosol] + Phosphate [cytosol] + Sulfoacetate [cytosol]
   Genes: WP_013351600.1 and WP_013351602.1 and WP_014469938.1

101. Tartrate/succinate antiporter
   Succinate [cytosol] + L-tartrate [extracellular space] ⇌ L-tartrate [cytosol] + Succinate [extracellular space]

102. Taurine transport via ABC system, EC 3.6.3.36
   ATP [cytosol] + H2O [cytosol] + Taurine [extracellular space] → ADP [cytosol] + H+ [cytosol] + Phosphate [cytosol] + Taurine [cytosol]
   Genes: WP_013351600.1 and WP_013351602.1 and WP_014469938.1

103. Thymidine transport in via proton symport
   H+ [extracellular space] + Thymidine [extracellular space] → H+ [cytosol] + Thymidine [cytosol]
   Genes: WP_013354139.1 or WP_014470977.1

104. Thymine transport inout via proton symport
   H+ [extracellular space] + Thymine [extracellular space] ⇌ H+ [cytosol] + Thymine [cytosol]

105. Trehalose transport via PEP:Pyr PTS, EC 2.7.1.69
   Phosphoenolpyruvate [cytosol] + Trehalose [extracellular space] → Pyruvate [cytosol] + Alpha,alpha'-Trehalose 6-phosphate [cytosol]
   Genes: WP_003154654.1 and WP_013352056.1 and WP_014469890.1

106. L tryptophan reversible transport via proton symport
   H+ [extracellular space] + L-Tryptophan [extracellular space] ⇌ H+ [cytosol] + L-Tryptophan [cytosol]
   Genes: WP_013351710.1 or WP_038462582.1

107. Tetradecanoate transport via proton symport
   H+ [periplasm] + Tetradecanoate (n-C14:0) [periplasm] → H+ [cytosol] + Tetradecanoate (n-C14:0) [cytosol]

108. L tyrosine reversible transport via proton symport
   H+ [extracellular space] + L-Tyrosine [extracellular space] ⇌ H+ [cytosol] + L-Tyrosine [cytosol]
   Genes: WP_038462582.1

109. Uracil transport in via proton symport
   H+ [extracellular space] + Uracil [extracellular space] → H+ [cytosol] + Uracil [cytosol]
   Genes: WP_013352192.1 or WP_013353879.1

110. Urate permease
   H+ [extracellular space] + Urate [extracellular space] ⇌ H+ [cytosol] + Urate [cytosol]
   Genes: WP_014471202.1

111. L valine reversible transport via proton symport
   H+ [extracellular space] + L-Valine [extracellular space] ⇌ H+ [cytosol] + L-Valine [cytosol]
   Genes: WP_013353189.1

112. Xanthine transport in via proton symport
   H+ [extracellular space] + Xanthine [extracellular space] → H+ [cytosol] + Xanthine [cytosol]
   Genes: WP_014471916.1

113. D-xylose transport in via proton symport
   H+ [extracellular space] + D-Xylose [extracellular space] → H+ [cytosol] + D-Xylose [cytosol]
   Genes: WP_013353817.1 or WP_014471050.1

114. Acetoin transport via ABC system
   ATP [cytosol] + H2O [cytosol] + R Acetoin [extracellular space] → ADP [cytosol] + H+ [cytosol] + Phosphate [cytosol] + R Acetoin [cytosol]
   Genes: WP_013353253.1 and WP_013353254.1 and WP_013353258.1 and WP_014470844.1

115. Acetoin efflux  via ABC system
   ATP [cytosol] + H2O [cytosol] + R Acetoin [cytosol] → ADP [cytosol] + H+ [cytosol] + Phosphate [cytosol] + R Acetoin [extracellular space]
   Genes: WP_013353253.1 and WP_013353254.1 and WP_013353258.1 and WP_014470844.1

116. Calcium efflux  via ABC system, EC 3.6.3, 3.6.3.8
   ATP [cytosol] + Calcium [cytosol] + H2O [cytosol] → ADP [cytosol] + H+ [cytosol] + Phosphate [cytosol] + Calcium [extracellular space]
   Genes: WP_014470417.1

117. Calcium transport inout via proton antiporter
   Calcium [cytosol] + H+ [extracellular space] ⇌ H+ [cytosol] + Calcium [extracellular space]
   Genes: WP_014469899.1

118. Citrate transport in via Ca complex
   Calcium [extracellular space] + Citrate [extracellular space] + H+ [extracellular space] → Calcium [cytosol] + Citrate [cytosol] + H+ [cytosol]
   Genes: WP_013351360.1

119. Citrate transport in via Zn complex
   Citrate [extracellular space] + H+ [extracellular space] + Zinc [extracellular space] → Citrate [cytosol] + H+ [cytosol] + Zinc [cytosol]
   Genes: WP_013351360.1

120. Zinc transport out via antiport
   Zinc [cytosol] + H+ [extracellular space] + Potassium [extracellular space] → H+ [cytosol] + Potassium [cytosol] + Zinc [extracellular space]
   Genes: WP_014469811.1

121. Zinc transport via ABC system, EC 3.6.3.5
   ATP [cytosol] + H2O [cytosol] + Zinc [extracellular space] → ADP [cytosol] + H+ [cytosol] + Phosphate [cytosol] + Zinc [cytosol]
   Genes: WP_013350924.1 and WP_013350926.1 and WP_014469701.1

122. D-ribose transport via ABC system, EC 3.6.3.17
   ATP [cytosol] + H2O [cytosol] + D-Ribose [extracellular space] → ADP [cytosol] + H+ [cytosol] + Phosphate [cytosol] + D-Ribose [cytosol]
   Genes: WP_014471110.1 and WP_014471111.1 and WP_014471112.1 and WP_014471113.1

123. D ribose transport out via ABC system
   ATP [cytosol] + H2O [cytosol] + D-Ribose [cytosol] → ADP [cytosol] + H+ [cytosol] + Phosphate [cytosol] + D-Ribose [extracellular space]
   Genes: WP_014471110.1 and WP_014471111.1 and WP_014471112.1 and WP_014471113.1

Genes: WP_003154654.1, WP_013352056.1, WP_014469889.1, WP_013353253.1, WP_013353254.1, WP_013353258.1, WP_014470844.1, WP_013353926.1, WP_038462582.1, WP_013353125.1, WP_013353126.1, WP_038463275.1, WP_014471050.1, WP_013354124.1, WP_013351263.1, WP_013351600.1, WP_013351602.1, WP_014469938.1, WP_014470417.1, WP_014469899.1, WP_014470466.1, WP_014471017.1, WP_014469811.1, WP_013353641.1, WP_013353643.1, WP_013353644.1, WP_014471040.1, WP_014471042.1, WP_013351360.1, WP_013352003.1, WP_013352004.1, WP_013350820.1, WP_013350821.1, WP_013350822.1, WP_013353850.1, WP_013353851.1, WP_014469750.1, WP_014471018.1, WP_013354139.1, WP_014470977.1, WP_013352438.1, WP_014469651.1, WP_014469675.1, WP_014471273.1, WP_013351976.1, WP_013351977.1, WP_013351978.1, WP_013351979.1, WP_013354265.1, WP_014469629.1, WP_014469630.1, WP_038462564.1, WP_013354041.1, WP_013354042.1, WP_013354043.1, WP_014470742.1, WP_013352102.1, WP_013351349.1, WP_014469777.1, WP_014469718.1, WP_014469794.1, WP_013352055.1, WP_013350980.1, WP_014469733.1, WP_014469734.1, WP_014470762.1, WP_014470763.1, WP_014470764.1, WP_014470765.1, WP_013351726.1, WP_014469671.1, WP_013351629.1, WP_014469664.1, WP_013350936.1, WP_014469706.1, WP_014469707.1, WP_013353237.1, WP_013353915.1, WP_013354137.1, WP_038462570.1, WP_080292732.1, WP_013353189.1, WP_013351175.1, WP_014471252.1, WP_013353359.1, WP_013351899.1, WP_014471708.1, WP_038463202.1, WP_013352756.1, WP_013353240.1, WP_013353241.1, WP_013353242.1, WP_014471579.1, WP_038462943.1, WP_014470733.1, WP_013353529.1, WP_013353530.1, WP_013353531.1, WP_014471025.1, WP_014471026.1, WP_014471027.1, WP_014471028.1, WP_014471029.1, WP_013351400.1, WP_013352007.1, WP_013352873.1, WP_014469753.1, WP_013351031.1, WP_013351067.1, WP_013353590.1, WP_013353592.1, WP_038463292.1, WP_014470916.1, WP_013353949.1, WP_014471419.1, WP_013353586.1, WP_014470512.1, WP_013352887.1, WP_013352888.1, WP_013352889.1, WP_013352890.1, WP_014470668.1, WP_014470685.1, WP_014471110.1, WP_014471111.1, WP_014471112.1, WP_014471113.1, WP_013352713.1, WP_013352202.1, WP_013353718.1, WP_014469625.1, WP_013354017.1, WP_014472438.1, WP_014469890.1, WP_013351710.1, WP_013352192.1, WP_013353879.1, WP_014471202.1, WP_014471916.1, WP_013353817.1, WP_013350924.1, WP_013350926.1, WP_014469701.1

Subsystem: Transport